A KEGG organism pathway
Organism: Arthrobacter sp. PGP41 (Prokaryotes > Bacteria > Actinomycetota > Arthrobacter)
Projected from a reference pathway through KEGG orthologs, so not all of it need apply to this organism.

Genes
nth (C3B78_16530): endonuclease III [K10773; EC 3.2.2.-, 4.2.99.18]
C3B78_03740: uracil-DNA glycosylase [K03648; EC 3.2.2.27]
C3B78_01385: Fe-S cluster assembly protein HesB [K03575; EC 3.2.2.31]
C3B78_07155: DNA-3-methyladenine glycosylase [K03652; EC 3.2.2.21]
C3B78_07320: endonuclease VIII [K10563; EC 3.2.2.23, 4.2.99.18]
C3B78_12070: DNA-formamidopyrimidine glycosylase [K10563; EC 3.2.2.23, 4.2.99.18]
C3B78_03035: DNA glycosylase [K05522; EC 3.2.2.-, 4.2.99.18]
C3B78_11680: formamidopyrimidine-DNA glycosylase [K05522; EC 3.2.2.-, 4.2.99.18]
C3B78_07150: 3-methyladenine DNA glycosylase [K13529; EC 3.2.2.21]
C3B78_00085: 3-methyladenine DNA glycosylase [K01246; EC 3.2.2.20]
xth (C3B78_02430): exodeoxyribonuclease III [K01142; EC 3.1.11.2]
C3B78_05505: exodeoxyribonuclease III [K01142; EC 3.1.11.2]
C3B78_09710: DNA polymerase I [K02335; EC 2.7.7.7]
C3B78_06235: DNA ligase (NAD(+)) LigA [K01972; EC 6.5.1.2]

The pathway described above: Base excision repair - Arthrobacter sp. PGP41
KEGG pathway arth03410
Class: Genetic Information Processing > Replication and repair
